One subsystem of 53346.53 (emmamglass/PATHGENN), a genome-scale metabolic model of Enterococcus mundtii: 12 reactions and 17 genes.
The model file names no subsystems; reactions are grouped by the subsystem or pathway that their identifiers have in BiGG, VMH, KEGG or MetaCyc, so a group may be only a fragment of its pathway.
Gene identifiers with a prefix, such as emu:EMQU_2239, appear to be sequence matches in KEGG and can belong to other species.

1. D-Serine Ammonia-Lyase, EC 4.3.1.18
   D-Serine -> NH3 + Pyruvate  (cytosol)
   Genes: emu:EMQU_2239

2. Creatine amidinohydrolase, EC 3.5.3.3
   Creatine + H2O -> Urea + Sarcosine  (cytosol)
   Genes: mamo:A6B35_32655

3. Aspartate Kinase, EC 2.7.2.4
   L-Aspartate + ATP <-> 4-Phospho-L-aspartate + ADP  (cytosol)
   Genes: emu:EMQU_0456

4. Aspartate-Semialdehyde Dehydrogenase, EC 1.2.1.11
   NADPH + H+ + 4-Phospho-L-aspartate <-> L-Aspartate4-semialdehyde + NADP + Phosphate  (cytosol)
   Genes: emu:EMQU_0455 or kci:CKCE_0405

5. L-2,4-diaminobutyrate:2-oxoglutarate 4-aminotransferase, EC 2.6.1.-, 2.6.1.76
   L-Glutamate + L-Aspartate4-semialdehyde <-> L-2,4-Diaminobutyrate + 2-Oxoglutarate  (cytosol)
   Genes: mmob:F6R98_00885

6. D-Glycerate Dehydrogenase, EC 1.1.1.26, 1.1.1.29, 1.1.1.81
   Glycerate + NAD <-> Hydroxypyruvate + NADH + H+  (cytosol)
   Genes: kro:BVG79_p1000110

7. L-O-Phosphoserine phosphohydrolase, EC 3.1.3.3
   phosphoserine + H2O -> L-Serine + Phosphate  (cytosol)
   Genes: obj:EIO64_02585 or pcat:Pcatena_05720 or pmb:A9601_05711

8. L-Serine Ammonia-Lyase, EC 4.2.1.13, 4.3.1.17, 4.3.1.19
   L-Serine -> NH3 + Pyruvate  (cytosol)
   Genes: emu:EMQU_2536 or emu:EMQU_2537

9. 5,10-Methylenetetrahydrofolate:glycine hydroxymethyltransferase, EC 2.1.2.1
   L-Serine + Tetrahydrofolate <-> H2O + Glycine + 5-10-Methylenetetrahydrofolate  (cytosol)
   Genes: aji:C0Z10_10315 or emu:EMQU_2351

10. Arginine-Glycine Transamidinase, EC 2.1.4.1
   Glycine + L-Arginine <-> Glycocyamine + Ornithine  (cytosol)
   Genes: mes:Meso_2108

11. dihydrolipoylprotein:NAD+ oxidoreductase, EC 1.8.1.4
   Dihydrolipolprotein + NAD <-> Lipoylprotein + NADH + H+  (cytosol)
   Genes: emu:EMQU_1182

12. R09800, EC 3.5.4.44
   Ectoine + H2O <-> (2S)-2-acetamido-4-aminobutanoate  (cytosol)
   Genes: lao:AOX59_17770

Genes: emu:EMQU_2239, mamo:A6B35_32655, emu:EMQU_0456, kro:BVG79_p1000110, emu:EMQU_0455, kci:CKCE_0405, obj:EIO64_02585, pcat:Pcatena_05720, pmb:A9601_05711, emu:EMQU_2536, emu:EMQU_2537, aji:C0Z10_10315, emu:EMQU_2351, mmob:F6R98_00885, emu:EMQU_1182, lao:AOX59_17770, mes:Meso_2108

Subsystem: Glycine, serine and threonine metabolism